One subsystem of AGORA2 Escherichia coli 2788150, a genome-scale metabolic model of Escherichia coli 2788150, version 2.01: 23 reactions and 21 genes.

1. Carbamoyl-Phosphate Synthase (Glutamine-Hydrolysing), EC 6.3.5.5
   2 ATP + L-glutamine + H2O + Bicarbonate => 2 ADP + Carbamoyl phosphate + L-glutamate + 2 H+ + phosphate  (cytosol)
   Genes: 1116017.3.26_4.peg or 1116017.3.27_1.peg
   Rhea 18636; KEGG R00575; MetaNetX MNXR96485

2. aspartate carbamoyltransferase, EC 2.1.3.2
   L-aspartate + Carbamoyl phosphate => N-Carbamoyl-L-aspartate + H+ + phosphate  (cytosol)
   Genes: 1116017.3.4592_5.peg
   Rhea 20016; KEGG R01397; MetaNetX MNXR96080

3. Dihydroorotase, EC 3.5.2.3
   (S)-dihydroorotate + H2O <=> N-Carbamoyl-L-aspartate + H+  (cytosol)
   Genes: 1116017.3.1141_6.peg
   Rhea 24299; KEGG R01993; MetaNetX MNXR97428

4. CTP Synthase (Glutamine), EC 6.3.4.2
   ATP + L-glutamine + H2O + UTP => ADP + CTP + L-glutamate + 2 H+ + phosphate  (cytosol)
   Genes: 1116017.3.2943_19.peg
   Rhea 26429; KEGG R00573; MetaNetX MNXR96945

5. dihydoorotic acid dehydrogenase (quinone8), EC 1.3.5.2
   (S)-dihydroorotate + Ubiquinone-8 => Orotate + Ubiquinol-8  (cytosol)
   Genes: 1116017.3.1025_7.peg
   MetaNetX MNXR68704

6. Orotidine-5-phosphate pyrophosphate phosphoribosyltransferase, EC 2.4.2.10
   Orotate + 5-Phospho-alpha-D-ribose 1-diphosphate => Orotidine 5-phosphate + Diphosphate  (cytosol)
   Genes: 1116017.3.3953_13.peg
   MetaNetX MNXR69599

7. Orotidine-5-Phosphate Decarboxylase, EC 4.1.1.23
   H+ + Orotidine 5-phosphate => CO2 + UMP  (cytosol)
   Genes: 1116017.3.1429_14.peg
   Rhea 11599; KEGG R00965; MetaNetX MNXR102190

8. dihydroorotic acid (menaquinone-8), EC 1.3.5.2
   (S)-dihydroorotate + Menaquinone 8 => Menaquinol 8 + Orotate  (cytosol)
   Genes: 1116017.3.1025_7.peg
   MetaNetX MNXR26702

9. Uridine Kinase (ATP:Uridine), EC 2.7.1.213, 2.7.1.48
   ATP + Uridine => ADP + H+ + UMP  (cytosol)
   Genes: EC2788150_RS14300 or WP_001295424.1 or (WP_001621272.1 or EC2788150_RS11005)
   KEGG R00964; MetaNetX MNXR105162

10. cytidine kinase (dCTP:Cytidine), EC 2.7.1.48
   Cytidine + dCTP => CMP + dCDP + H+  (cytosol)
   Genes: EC2788150_RS14300 or (EC2788150_RS11005 or WP_001621272.1)
   MetaNetX MNXR73903

11. cytidine kinase (dUTP:Cytidine), EC 2.7.1.48
   Cytidine + dUTP => CMP + dUDP + H+  (cytosol)
   Genes: EC2788150_RS14300 or (WP_001621272.1 or EC2788150_RS11005)
   MetaNetX MNXR73904

12. cytidine kinase (dATP:Cytidine), EC 2.7.1.48
   Cytidine + dATP => CMP + dADP + H+  (cytosol)
   Genes: EC2788150_RS14300 or (EC2788150_RS11005 or WP_001621272.1)
   MetaNetX MNXR59265

13. cytidine kinase (dGTP:Cytidine), EC 2.7.1.48
   Cytidine + dGTP => CMP + dGDP + H+  (cytosol)
   Genes: EC2788150_RS14300 or (WP_001621272.1 or EC2788150_RS11005)
   MetaNetX MNXR73843

14. cytidine kinase (dTTP:Cytidine), EC 2.7.1.48
   Cytidine + dTTP => CMP + dTDP + H+  (cytosol)
   Genes: EC2788150_RS14300 or (WP_001621272.1 or EC2788150_RS11005)
   MetaNetX MNXR73844

15. uridine kinase (GTP:Uridine), EC 2.7.1.48
   GTP + Uridine => GDP + H+ + UMP  (cytosol)
   Genes: EC2788150_RS14300 or WP_001295424.1 or (EC2788150_RS11005 or WP_001621272.1)
   KEGG R00968; MetaNetX MNXR105163

16. uridine kinase (ITP:Uridine), EC 2.7.1.48
   ITP(3-) + Uridine => H+ + IDP(3-) + UMP  (cytosol)
   Genes: EC2788150_RS14300 or WP_001295424.1 or (EC2788150_RS11005 or WP_001621272.1)
   KEGG R00970; MetaNetX MNXR105164

17. uridine kinase (UTP:Uridine), EC 2.7.1.48
   Uridine + UTP => H+ + UDP + UMP  (cytosol)
   Genes: EC2788150_RS14300 or (EC2788150_RS11005 or WP_001621272.1)
   MetaNetX MNXR73712

18. uridine kinase (dCTP:Uridine), EC 2.7.1.48
   dCTP + Uridine => dCDP + H+ + UMP  (cytosol)
   Genes: EC2788150_RS14300 or (EC2788150_RS11005 or WP_001621272.1)
   MetaNetX MNXR73895

19. uridine kinase (dUTP:Uridine), EC 2.7.1.48
   dUTP + Uridine => dUDP + H+ + UMP  (cytosol)
   Genes: EC2788150_RS14300 or (WP_001621272.1 or EC2788150_RS11005)
   MetaNetX MNXR73896

20. uridine kinase (dATP:Uridine), EC 2.7.1.48
   dATP + Uridine => dADP + H+ + UMP  (cytosol)
   Genes: EC2788150_RS14300 or (EC2788150_RS11005 or WP_001621272.1)
   MetaNetX MNXR59266

21. uridine kinase (dGTP:Uridine), EC 2.7.1.48
   dGTP + Uridine => dGDP + H+ + UMP  (cytosol)
   Genes: EC2788150_RS14300 or (EC2788150_RS11005 or WP_001621272.1)
   MetaNetX MNXR73814

22. uridine kinase (dTTP:Uridine), EC 2.7.1.48
   dTTP + Uridine => dTDP + H+ + UMP  (cytosol)
   Genes: EC2788150_RS14300 or (EC2788150_RS11005 or WP_001621272.1)
   MetaNetX MNXR73845

23. yUMP synthetase, EC 4.2.1.70
   alpha-D-Ribose 5-phosphate + uracil <=> H2O + Pseudouridine 5-phosphate  (cytosol)
   Genes: (EC2788150_RS08760 and EC2788150_RS13160) or (EC2788150_RS18235 and EC2788150_RS24515 and EC2788150_RS13770 and EC2788150_RS18775 and (EC2788150_RS11915 or WP_000079100.1) and EC2788150_RS19350)
   MetaNetX MNXR70083

Subsystem: Pyrimidine synthesis